Pathway: Fatty acid metabolism - Xanthomonas hawaiiensis
KEGG pathway xha01212
Organism: Xanthomonas hawaiiensis (Prokaryotes > Bacteria > other Gammaproteobacteria > Xanthomonas)
Projected from a reference pathway through KEGG orthologs, so not all of it need apply to this organism.
Only part of this genome's gene assignments is listed here.
Class: Pathway map

beta-Oxidation (module M00087, complete in this genome)
1) Palmitoyl-CoA => trans-Hexadec-2-enoyl-CoA. Reaction R01279.
2) trans-Hexadec-2-enoyl-CoA <=> (S)-3-Hydroxyhexadecanoyl-CoA. (S)-3-Hydroxyhexadecanoyl-CoA <=> trans-Hexadec-2-enoyl-CoA + H2O (R04738, EC 4.2.1.17). Catalysed by 3-hydroxyacyl-CoA dehydrogenase / enoyl-CoA hydratase / 3-hydroxybutyryl-CoA epimerase: PG878_14900.
3) (S)-3-Hydroxyhexadecanoyl-CoA <=> 3-Oxopalmitoyl-CoA. (S)-3-Hydroxyhexadecanoyl-CoA + NAD+ <=> 3-Oxopalmitoyl-CoA + NADH + H+ (R04737, EC 1.1.1.35). Catalysed by 3-hydroxyacyl-CoA dehydrogenase / enoyl-CoA hydratase / 3-hydroxybutyryl-CoA epimerase: PG878_14900.
4) 3-Oxopalmitoyl-CoA <=> Tetradecanoyl-CoA + Acetyl-CoA. Reaction R03991.
5) Tetradecanoyl-CoA => trans-Tetradec-2-enoyl-CoA. Reaction R03990.
6) trans-Tetradec-2-enoyl-CoA <=> (S)-3-Hydroxytetradecanoyl-CoA. (S)-3-Hydroxytetradecanoyl-CoA <=> trans-Tetradec-2-enoyl-CoA + H2O (R04740, EC 4.2.1.17). Catalysed by 3-hydroxyacyl-CoA dehydrogenase / enoyl-CoA hydratase / 3-hydroxybutyryl-CoA epimerase: PG878_14900.
7) (S)-3-Hydroxytetradecanoyl-CoA <=> 3-Oxotetradecanoyl-CoA. (S)-3-Hydroxytetradecanoyl-CoA + NAD+ <=> 3-Oxotetradecanoyl-CoA + NADH (R04739, EC 1.1.1.35). Catalysed by 3-hydroxyacyl-CoA dehydrogenase / enoyl-CoA hydratase / 3-hydroxybutyryl-CoA epimerase: PG878_14900.
8) 3-Oxotetradecanoyl-CoA <=> Lauroyl-CoA + Acetyl-CoA. Reaction R03858.
9) Lauroyl-CoA => 2-trans-Dodecenoyl-CoA. Reaction R03857.
10) 2-trans-Dodecenoyl-CoA <=> (S)-3-Hydroxydodecanoyl-CoA. (S)-3-Hydroxydodecanoyl-CoA <=> 2-trans-Dodecenoyl-CoA + H2O (R04170, EC 4.2.1.17). Catalysed by 3-hydroxyacyl-CoA dehydrogenase / enoyl-CoA hydratase / 3-hydroxybutyryl-CoA epimerase: PG878_14900.
11) (S)-3-Hydroxydodecanoyl-CoA <=> 3-Oxododecanoyl-CoA. (S)-3-Hydroxydodecanoyl-CoA + NAD+ <=> 3-Oxododecanoyl-CoA + NADH + H+ (R04741, EC 1.1.1.35). Catalysed by 3-hydroxyacyl-CoA dehydrogenase / enoyl-CoA hydratase / 3-hydroxybutyryl-CoA epimerase: PG878_14900.
12) 3-Oxododecanoyl-CoA <=> Decanoyl-CoA + Acetyl-CoA. Reaction R04742.
13) Decanoyl-CoA => trans-Dec-2-enoyl-CoA. Reaction R04754.
14) trans-Dec-2-enoyl-CoA <=> (S)-Hydroxydecanoyl-CoA. (S)-Hydroxydecanoyl-CoA <=> trans-Dec-2-enoyl-CoA + H2O (R04744, EC 4.2.1.17). Catalysed by 3-hydroxyacyl-CoA dehydrogenase / enoyl-CoA hydratase / 3-hydroxybutyryl-CoA epimerase: PG878_14900.
15) (S)-Hydroxydecanoyl-CoA <=> 3-Oxodecanoyl-CoA. Reaction R04743.
16) 3-Oxodecanoyl-CoA <=> Octanoyl-CoA + Acetyl-CoA. Reaction R03778.
17) Octanoyl-CoA => trans-Oct-2-enoyl-CoA. Reaction R03777.
18) trans-Oct-2-enoyl-CoA <=> (S)-3-Hydroxyoctanoyl-CoA. (S)-3-Hydroxyoctanoyl-CoA <=> trans-Oct-2-enoyl-CoA + H2O (R04746, EC 4.2.1.17). Catalysed by 3-hydroxyacyl-CoA dehydrogenase / enoyl-CoA hydratase / 3-hydroxybutyryl-CoA epimerase: PG878_14900.
19) (S)-3-Hydroxyoctanoyl-CoA <=> 3-Oxooctanoyl-CoA. (S)-3-Hydroxyoctanoyl-CoA + NAD+ <=> 3-Oxooctanoyl-CoA + NADH + H+ (R04745, EC 1.1.1.35). Catalysed by 3-hydroxyacyl-CoA dehydrogenase / enoyl-CoA hydratase / 3-hydroxybutyryl-CoA epimerase: PG878_14900.
20) 3-Oxooctanoyl-CoA <=> Hexanoyl-CoA + Acetyl-CoA. Reaction R04747.
21) Hexanoyl-CoA => trans-Hex-2-enoyl-CoA. Reaction R04751.
22) trans-Hex-2-enoyl-CoA <=> (S)-Hydroxyhexanoyl-CoA. (S)-Hydroxyhexanoyl-CoA <=> trans-Hex-2-enoyl-CoA + H2O (R04749, EC 4.2.1.17). Catalysed by 3-hydroxyacyl-CoA dehydrogenase / enoyl-CoA hydratase / 3-hydroxybutyryl-CoA epimerase: PG878_14900.
23) (S)-Hydroxyhexanoyl-CoA <=> 3-Oxohexanoyl-CoA. (S)-Hydroxyhexanoyl-CoA + NAD+ <=> 3-Oxohexanoyl-CoA + NADH + H+ (R04748, EC 1.1.1.35). Catalysed by 3-hydroxyacyl-CoA dehydrogenase / enoyl-CoA hydratase / 3-hydroxybutyryl-CoA epimerase: PG878_14900.
24) 3-Oxohexanoyl-CoA <=> Butanoyl-CoA + Acetyl-CoA. Acetyl-CoA + Butanoyl-CoA <=> CoA + 3-Oxohexanoyl-CoA (R01177, EC 2.3.1.9). Catalysed by acetyl-CoA C-acetyltransferase: PG878_01070.
25) Butanoyl-CoA <=> Crotonoyl-CoA. Reaction R01175.
26) Crotonoyl-CoA <=> (S)-3-Hydroxybutanoyl-CoA. (S)-3-Hydroxybutanoyl-CoA <=> Crotonoyl-CoA + H2O (R03026, EC 4.2.1.17). Catalysed by 3-hydroxyacyl-CoA dehydrogenase / enoyl-CoA hydratase / 3-hydroxybutyryl-CoA epimerase: PG878_14900.
27) (S)-3-Hydroxybutanoyl-CoA <=> Acetoacetyl-CoA. (S)-3-Hydroxybutanoyl-CoA + NAD+ <=> Acetoacetyl-CoA + NADH + H+ (R01975, EC 1.1.1.35). Catalysed by 3-hydroxyacyl-CoA dehydrogenase / enoyl-CoA hydratase / 3-hydroxybutyryl-CoA epimerase: PG878_14900.
28) Acetoacetyl-CoA <=> Acetyl-CoA. 2 Acetyl-CoA <=> CoA + Acetoacetyl-CoA (R00238, EC 2.3.1.9). Catalysed by acetyl-CoA C-acetyltransferase: PG878_01070.

Fatty acid biosynthesis, elongation (module M00083, complete in this genome)
1) Acetyl-[acyl-carrier protein] + Malonyl-[acyl-carrier protein] => Acetoacetyl-[acp]. Acetyl-[acyl-carrier protein] + Malonyl-[acyl-carrier protein] <=> Acetoacetyl-[acp] + CO2 + Acyl-carrier protein (R04355, EC 2.3.1.179). Catalysed by 3-oxoacyl-[acyl-carrier-protein] synthase II: fabF (PG878_04960).
2) Acetoacetyl-[acp] => (3R)-3-Hydroxybutanoyl-[acyl-carrier protein]. Reaction R04533.
3) (3R)-3-Hydroxybutanoyl-[acyl-carrier protein] => But-2-enoyl-[acyl-carrier protein]. (3R)-3-Hydroxybutanoyl-[acyl-carrier protein] <=> But-2-enoyl-[acyl-carrier protein] + H2O (R04428, EC 4.2.1.59). Catalysed by 3-hydroxyacyl-[acyl-carrier protein] dehydratase / trans-2-decenoyl-[acyl-carrier protein] isomerase: fabA (PG878_18035); 3-hydroxyacyl-[acyl-carrier-protein] dehydratase: fabZ (PG878_07465).
4) But-2-enoyl-[acyl-carrier protein] => Butyryl-[acp]. Reaction R04429 or R04430.
5) Butyryl-[acp] + Malonyl-[acyl-carrier protein] => 3-Oxohexanoyl-[acp]. Butyryl-[acp] + Malonyl-[acyl-carrier protein] <=> 3-Oxohexanoyl-[acp] + CO2 + Acyl-carrier protein (R04952, EC 2.3.1.179). Catalysed by 3-oxoacyl-[acyl-carrier-protein] synthase II: fabF.
6) 3-Oxohexanoyl-[acp] => (3R)-3-Hydroxyhexanoyl-[acyl-carrier protein]. Reaction R04953.
7) (3R)-3-Hydroxyhexanoyl-[acyl-carrier protein] => trans-Hex-2-enoyl-[acp]. (3R)-3-Hydroxyhexanoyl-[acyl-carrier protein] <=> trans-Hex-2-enoyl-[acp] + H2O (R04954, EC 4.2.1.59). Catalysed by 3-hydroxyacyl-[acyl-carrier protein] dehydratase / trans-2-decenoyl-[acyl-carrier protein] isomerase: fabA; 3-hydroxyacyl-[acyl-carrier-protein] dehydratase: fabZ.
8) trans-Hex-2-enoyl-[acp] => Hexanoyl-[acp]. Reaction R04955 or R04956.
9) Hexanoyl-[acp] + Malonyl-[acyl-carrier protein] => 3-Oxooctanoyl-[acp]. Hexanoyl-[acp] + Malonyl-[acyl-carrier protein] <=> 3-Oxooctanoyl-[acp] + CO2 + Acyl-carrier protein (R04957, EC 2.3.1.179). Catalysed by 3-oxoacyl-[acyl-carrier-protein] synthase II: fabF.
10) 3-Oxooctanoyl-[acp] => (3R)-3-Hydroxyoctanoyl-[acyl-carrier protein]. Reaction R04536.
11) (3R)-3-Hydroxyoctanoyl-[acyl-carrier protein] => trans-Oct-2-enoyl-[acp]. (3R)-3-Hydroxyoctanoyl-[acyl-carrier protein] <=> trans-Oct-2-enoyl-[acp] + H2O (R04537, EC 4.2.1.59). Catalysed by 3-hydroxyacyl-[acyl-carrier protein] dehydratase / trans-2-decenoyl-[acyl-carrier protein] isomerase: fabA; 3-hydroxyacyl-[acyl-carrier-protein] dehydratase: fabZ.
12) trans-Oct-2-enoyl-[acp] => Octanoyl-[acp]. Reaction R04958 or R04959.
13) Octanoyl-[acp] + Malonyl-[acyl-carrier protein] => 3-Oxodecanoyl-[acp]. Octanoyl-[acp] + Malonyl-[acyl-carrier protein] <=> 3-Oxodecanoyl-[acp] + CO2 + Acyl-carrier protein (R04960, EC 2.3.1.179). Catalysed by 3-oxoacyl-[acyl-carrier-protein] synthase II: fabF.
14) 3-Oxodecanoyl-[acp] => (3R)-3-Hydroxydecanoyl-[acyl-carrier protein]. Reaction R04534.
15) (3R)-3-Hydroxydecanoyl-[acyl-carrier protein] => trans-Dec-2-enoyl-[acp]. (3R)-3-Hydroxydecanoyl-[acyl-carrier protein] <=> trans-Dec-2-enoyl-[acp] + H2O (R04535, EC 4.2.1.59). Catalysed by 3-hydroxyacyl-[acyl-carrier protein] dehydratase / trans-2-decenoyl-[acyl-carrier protein] isomerase: fabA; 3-hydroxyacyl-[acyl-carrier-protein] dehydratase: fabZ.
16) trans-Dec-2-enoyl-[acp] => Decanoyl-[acp]. Reaction R04961 or R04962.
17) Decanoyl-[acp] + Malonyl-[acyl-carrier protein] => 3-Oxododecanoyl-[acp]. Decanoyl-[acp] + Malonyl-[acyl-carrier protein] <=> 3-Oxododecanoyl-[acp] + CO2 + Acyl-carrier protein (R04963, EC 2.3.1.179). Catalysed by 3-oxoacyl-[acyl-carrier-protein] synthase II: fabF.
18) 3-Oxododecanoyl-[acp] => (3R)-3-Hydroxydodecanoyl-[acyl-carrier protein]. Reaction R04964.
19) (3R)-3-Hydroxydodecanoyl-[acyl-carrier protein] => trans-Dodec-2-enoyl-[acp]. (3R)-3-Hydroxydodecanoyl-[acyl-carrier protein] <=> trans-Dodec-2-enoyl-[acp] + H2O (R04965, EC 4.2.1.59). Catalysed by 3-hydroxyacyl-[acyl-carrier protein] dehydratase / trans-2-decenoyl-[acyl-carrier protein] isomerase: fabA; 3-hydroxyacyl-[acyl-carrier-protein] dehydratase: fabZ.
20) trans-Dodec-2-enoyl-[acp] => Dodecanoyl-[acyl-carrier protein]. Reaction R04724 or R04725.
21) Dodecanoyl-[acyl-carrier protein] + Malonyl-[acyl-carrier protein] => 3-Oxotetradecanoyl-[acp]. Dodecanoyl-[acyl-carrier protein] + Malonyl-[acyl-carrier protein] <=> 3-Oxotetradecanoyl-[acp] + CO2 + Acyl-carrier protein (R04726, EC 2.3.1.179). Catalysed by 3-oxoacyl-[acyl-carrier-protein] synthase II: fabF.
22) 3-Oxotetradecanoyl-[acp] => (3R)-3-Hydroxytetradecanoyl-[acyl-carrier protein]. Reaction R04566.
23) (3R)-3-Hydroxytetradecanoyl-[acyl-carrier protein] => trans-Tetradec-2-enoyl-[acp]. (3R)-3-Hydroxytetradecanoyl-[acyl-carrier protein] <=> trans-Tetradec-2-enoyl-[acp] + H2O (R04568, EC 4.2.1.59). Catalysed by 3-hydroxyacyl-[acyl-carrier protein] dehydratase / trans-2-decenoyl-[acyl-carrier protein] isomerase: fabA; 3-hydroxyacyl-[acyl-carrier-protein] dehydratase: fabZ.
24) trans-Tetradec-2-enoyl-[acp] => Tetradecanoyl-[acp]. Reaction R04966 or R04967.
25) Tetradecanoyl-[acp] + Malonyl-[acyl-carrier protein] => 3-Oxohexadecanoyl-[acp]. Tetradecanoyl-[acp] + Malonyl-[acyl-carrier protein] <=> 3-Oxohexadecanoyl-[acp] + CO2 + Acyl-carrier protein (R04968, EC 2.3.1.179). Catalysed by 3-oxoacyl-[acyl-carrier-protein] synthase II: fabF.
26) 3-Oxohexadecanoyl-[acp] => (3R)-3-Hydroxypalmitoyl-[acyl-carrier protein]. Reaction R04543.
27) (3R)-3-Hydroxypalmitoyl-[acyl-carrier protein] => trans-Hexadec-2-enoyl-[acp]. (3R)-3-Hydroxypalmitoyl-[acyl-carrier protein] <=> trans-Hexadec-2-enoyl-[acp] + H2O (R04544, EC 4.2.1.59). Catalysed by 3-hydroxyacyl-[acyl-carrier protein] dehydratase / trans-2-decenoyl-[acyl-carrier protein] isomerase: fabA; 3-hydroxyacyl-[acyl-carrier-protein] dehydratase: fabZ.
28) trans-Hexadec-2-enoyl-[acp] => Hexadecanoyl-[acp]. Reaction R04969 or R04970.

Further reactions
Acetyl-CoA => Malonyl-CoA. ATP + Acetyl-CoA + HCO3- <=> ADP + Orthophosphate + Malonyl-CoA (R00742, EC 6.4.1.2). Catalysed by acetyl-CoA carboxylase, biotin carboxylase subunit: accC (PG878_19105); acetyl-CoA carboxylase carboxyl transferase subunit beta: accD (PG878_14075); acetyl-CoA carboxylase biotin carboxyl carrier protein: accB (PG878_19095).
Malonyl-CoA => Malonyl-[acyl-carrier protein]. Malonyl-CoA + Acyl-carrier protein <=> CoA + Malonyl-[acyl-carrier protein] (R01626, EC 2.3.1.39). Catalysed by [acyl-carrier-protein] S-malonyltransferase: fabD (PG878_04945).
Hexadecanoyl-[acp] => 3-Oxostearoyl-[acp]. Hexadecanoyl-[acp] + Malonyl-[acyl-carrier protein] <=> 3-Oxostearoyl-[acp] + Acyl-carrier protein + CO2 (R07762, EC 2.3.1.179). Catalysed by 3-oxoacyl-[acyl-carrier-protein] synthase II: fabF.
(3R)-3-Hydroxyoctadecanoyl-[acyl-carrier protein] => (2E)-Octadecenoyl-[acp]. (3R)-3-Hydroxyoctadecanoyl-[acyl-carrier protein] <=> (2E)-Octadecenoyl-[acp] + H2O (R07764, EC 2.3.1.-, 4.2.1.-). Catalysed by 3-hydroxyacyl-[acyl-carrier-protein] dehydratase: fabZ.

Modules complete in this genome
Fatty acid biosynthesis, elongation (M00083)
beta-Oxidation (M00087)
